AGORA2 Helicobacter pylori 83: genome-scale metabolic model of Helicobacter pylori 83 (version 2.01)
AGORA2 reconstructs the metabolism of human-associated microbes: drafts from KBase/ModelSEED refined with the DEMETER pipeline (Heinken et al. 2023, PMID 36658342).

The model has 1281 reactions, 1315 metabolites and 622 genes. Metabolites by compartment: cytoplasm 1093, extracellular 111, periplasm 111.
Reactions are grouped by the subsystem they have in other AGORA2 strains.

Subsystems (reactions, genes):
- Transport, periplasmatic: 213, 0
- Glycerophospholipid metabolism: 141, 31
- Exchange/demand reaction: 125, 103
- Fatty acid synthesis: 99, 6
- Nucleotide interconversion: 52, 30
- Lipopolysaccharide biosynthesis: 31, 20
- Folate metabolism: 25, 20
- Cell wall biosynthesis: 25, 25
- Arginine and proline metabolism: 24, 33
- Glycolysis/gluconeogenesis: 21, 20
- Pentose phosphate pathway: 20, 17
- Ubiquinone and other terpenoid-quinone biosynthesis: 19, 8
- Peptide metabolism: 18, 2
- Xenobiotics metabolism: 18, 9
- Citric acid cycle: 17, 17
- Valine, leucine, and isoleucine metabolism: 15, 8
- NAD metabolism: 15, 14
- Glycine, serine, alanine, and threonine metabolism: 14, 14
- Terpenoid backbone biosynthesis: 14, 9
- Lysine metabolism: 13, 17
- Tryptophan metabolism: 13, 20
- Methionine and cysteine metabolism: 13, 12
- Flavonoid, isoflavonoid, and polyphenol metabolism: 13, 8
- Vitamin B6 metabolism: 12, 13
- CoA synthesis: 11, 10
- Purine synthesis: 11, 7
- Miscellaneous: 11, 19
- Vitamin B2 metabolism: 11, 12
- Purine catabolism: 10, 13
- Fatty acid oxidation: 10, 8
- Vitamin B12 metabolism: 10, 1
- Pyruvate metabolism: 10, 17
- Alanine and aspartate metabolism: 10, 10
- Phenylalanine metabolism: 10, 12
- Pyrimidine synthesis: 9, 12
- Fructose and mannose metabolism: 9, 11
- Glutathione metabolism: 8, 5
- Propanoate metabolism: 8, 11
- Aminosugar metabolism: 8, 11
- Biotin metabolism: 8, 8
- Heme synthesis: 8, 8
- Pyrimidine catabolism: 7, 6
- Glutamate metabolism: 7, 8
- Thiamine metabolism: 7, 11
- Tyrosine metabolism: 6, 6
- Pentose and glucuronate interconversions: 6, 7
- Respiration: 6, 6
- Sulfur metabolism: 5, 7
- Urea cycle: 5, 8
- Nucleotide sugar metabolism: 4, 2
- Phenylpropanoid biosynthesis: 4, 2
- Drug metabolism: 4, 1
- Galactose metabolism: 4, 8
- Cholesterol metabolism: 4, 3
- O-glycan degradation: 4, 1
- Histidine metabolism: 4, 4
- Vitamin A metabolism: 4, 3
- Unassigned: 4, 3
- Beta-alanine metabolism: 3, 4
- N-glycan degradation: 3, 3
- Bile acid metabolism: 3, 1
- Tetrahydrobiopterin metabolism: 3, 3
- Methane metabolism: 3, 2
- Inositol phosphate metabolism: 3, 4
- ROS detoxification: 3, 7
- Ascorbate and aldarate metabolism: 2, 3
- Zeatin biosynthesis: 2, 2
- Aminobenzoate degradation: 2, 2
- Nucleotide salvage pathway: 2, 3
- Atrazine degradation: 2, 2
- Oxidative phosphorylation: 2, 3
- Squalene and cholesterol synthesis: 2, 3
- tRNA Charging: 2, 3
- Glyoxylate and dicarboxylate metabolism: 2, 1
- Selenoamino acid metabolism: 2, 2
- Taurine and hypotaurine metabolism: 2, 4
- Histone phosphorylation: 2, 4
- Limonene and pinene degradation: 2, 2
- Benzoate degradation: 1, 1
- Butanoate metabolism: 1, 2
- Carbon fixation pathways in prokaryotes: 1, 2
- Plant polysaccharide degradation: 1, 1
- Steroid metabolism: 1, 1
- Transport, extracellular: 1, 0
- C5-branched dibasic acid metabolism: 1, 2
- Geraniol degradation: 1, 2
- Sphingolipid metabolism: 1, 2
- Naphthalene degradation: 1, 1
- Cyanoamino acid metabolism: 1, 2
- Starch and sucrose metabolism: 1, 1
- Isoquinoline alkaloid biosynthesis: 1, 1
- Others: 1, 2
- CoA catabolism: 1, 1
- Bile acid synthesis: 1, 1
- Reactions with no subsystem: 1, 0